Streptomycin biosynthesis in Companilactobacillus farciminis KCTC 3681 = DSM 20184
Subsystem of Lactobacillus farciminis KCTC 3681 = DSM 20184 (Tjmoutinho/Lactobacillus), a genome-scale metabolic model of Companilactobacillus farciminis KCTC 3681 = DSM 20184. It holds 4 reactions and 4 genes.
The model file names no subsystems; reactions are grouped by the subsystem or pathway that their identifiers have in BiGG, VMH, KEGG or MetaCyc, so a group may be only a fragment of its pathway.

1. 1D-myo-Inositol 3-phosphate phosphohydrolase, EC 3.1.3.25
   H2O + Inositol 3-phosphate => Phosphate + L-Inositol  (cytosol)
   Genes: 936140_._8_._peg_._1581

2. myo-Inositol:NAD+ 2-oxidoreductase, EC 1.1.1.18
   NAD + L-Inositol <=> NADH + H+ + 2-Inosose  (cytosol)
   Genes: 936140_._8_._peg_._1227

3. ATP:streptomycin 6-phosphotransferase, EC 2.7.1.72
   ATP + Streptomycin <=> ADP + Streptomycin 6-phosphate  (cytosol)
   Genes: 936140_._8_._peg_._816

4. ATP:D-glucose 6-phosphotransferase, EC 2.7.1.1, 2.7.1.2
   ATP + D-Glucose <=> ADP + H+ + D-glucose-6-phosphate  (cytosol)
   Genes: 936140_._8_._peg_._1058